One subsystem of . (ModelSEED/MicrobiomeNotebooks), a genome-scale metabolic model of Roseburia intestinalis: 12 reactions and 3 genes.
The model file names no subsystems; reactions are grouped by the subsystem or pathway that their identifiers have in BiGG, VMH, KEGG or MetaCyc, so a group may be only a fragment of its pathway.

1. Octanoyl-CoA:oxygen 2-oxidoreductase, EC 1.3.3.6, 1.3.99.-, 1.3.99.13
   FAD + H+ + Octanoyl-CoA ⇌ FADH2 + (2E)-Octenoyl-CoA  (cytosol)
   Genes: GGDGDE_03150

2. (S)-3-Hydroxybutanoyl-CoA:NAD+ oxidoreductase, EC 1.1.1.211, 1.1.1.35
   NAD + (S)-3-Hydroxybutyryl-CoA ⇌ NADH + H+ + Acetoacetyl-CoA  (cytosol)
   Genes: GGDGDE_16010

3. Acetyl-CoA:acetyl-CoA C-acetyltransferase, EC 2.3.1.9
   2 Acetyl-CoA ⇌ CoA + Acetoacetyl-CoA  (cytosol)
   Genes: GGDGDE_03140 or GGDGDE_03140

4. Lauroyl-CoA:(acceptor) 2,3-oxidoreductase, EC 1.3.3.6, 1.3.99.-, 1.3.99.13
   FAD + H+ + Lauroyl-CoA ⇌ FADH2 + (2E)-Dodecenoyl-CoA  (cytosol)
   Genes: GGDGDE_03150

5. Decanoyl-CoA:(acceptor) 2,3-oxidoreductase, EC 1.3.3.6, 1.3.99.-, 1.3.99.13
   FAD + H+ + Decanoyl-CoA ⇌ FADH2 + (2E)-Decenoyl-CoA  (cytosol)
   Genes: GGDGDE_03150

6. Tetradecanoyl-CoA:(acceptor) 2,3-oxidoreductase, EC 1.3.3.6, 1.3.99.-, 1.3.99.13
   FAD + H+ + Myristoyl-CoA ⇌ FADH2 + (2E)-Tetradecenoyl-CoA  (cytosol)
   Genes: GGDGDE_03150

7. Palmitoyl-CoA:oxygen 2-oxidoreductase, EC 1.3.3.6, 1.3.8.9, 1.3.99.-
   FAD + H+ + Palmitoyl-CoA ⇌ FADH2 + (2E)-Hexadecenoyl-CoA  (cytosol)
   Genes: GGDGDE_03150

8. Hexanoyl-CoA:(acceptor) 2,3-oxidoreductase, EC 1.3.3.6, 1.3.8.1, 1.3.99.-
   FAD + H+ + Hexanoyl-CoA ⇌ FADH2 + (2E)-Hexenoyl-CoA  (cytosol)
   Genes: GGDGDE_03150

9. (S)-3-Hydroxybutanoyl-CoA hydro-lyase, EC 4.2.1.-, 4.2.1.17, 4.2.1.55
   (S)-3-Hydroxybutyryl-CoA → H2O + Crotonyl-CoA  (cytosol)
   Genes: GGDGDE_16010

10. Butanoyl-CoA:oxygen 2-oxidoreductase, EC 1.3.3.6, 1.3.8.1, 1.3.99.-
   Crotonyl-CoA + FADH2 → FAD + H+ + Butyryl-CoA  (cytosol)
   Genes: GGDGDE_03150

11. Glutarate:CoA ligase (ADP-forming), EC 6.2.1.6
   ATP + CoA + H+ + Glutarate → ADP + Phosphate + Glutaryl-CoA  (cytosol)

12. Glutaryl-CoA:(acceptor) 2,3-oxidoreductase (decarboxylating), EC 1.3.99.7
   FAD + H+ + Glutaryl-CoA → CO2 + Crotonyl-CoA + FADH2  (cytosol)
   Genes: GGDGDE_03150

Genes: GGDGDE_03150, GGDGDE_16010, GGDGDE_03140

Subsystem: Fatty Acid Degradation